GCA_051201525.1 (dienerlab/2026_strain_course): EXC-STARCH-N27
Organism: an organism or community that the file does not name
11 reactions and 7 genes.

- H2O + ATP => Phosphate + H+ + ADP in the cytosol. ATP phosphohydrolase (protein-secreting) (EC 7.1.2.2), encoded by CP170812_1_2213 or CP170812_1_630 or CP170812_1_1680 or CP170812_1_2721 or CP170812_1_580.
- H2O [cytosol] + ATP [cytosol] + Maltose [extracellular space] => Phosphate [cytosol] + H+ [cytosol] + ADP [cytosol] + Maltose [cytosol]. Maltose-ABC transport (EC 3.6.3.18, 3.6.3.19, 3.A.1.1.-), encoded by CP170812_1_1440 or CP170812_1_1680 or CP170812_1_2721 or CP170812_1_580.
- starch (n=27, 3xalpha1-6, 23xalpha1-4)-e0 + 26 H2O => 27 D-Glucose in the extracellular space. gamma-amylase (exo, acting on n=27 starch) (EC 3.2.1.3), no gene assigned.
- starch (n=27, 3xalpha1-6, 23xalpha1-4)-e0 + 3 H2O => 2 Amylotriose + Maltotridecaose-e0 + Maltooctaose-e0 in the extracellular space. Pullulanase (exo, acting on n27-Starch with 3 alpha1-4 bonds) (EC 3.2.1.41), encoded by CP170812_1_464.
- H2O [cytosol] + ATP [cytosol] + Amylotriose [extracellular space] => Phosphate [cytosol] + H+ [cytosol] + ADP [cytosol] + Amylotriose [cytosol]. ATP phosphohydrolase (disaccharide-importing) (EC 7.5.2.1), encoded by CP170812_1_1680 or CP170812_1_2721 or CP170812_1_580.
- 7 H2O + Maltooctaose-e0 => 8 D-Glucose in the extracellular space. gamma-amylase (exo, acting on Maltooctaose) (EC 3.2.1.3), no gene assigned.
- 12 H2O + Maltotridecaose-e0 => 13 D-Glucose in the extracellular space. gamma-amylase (exo, acting on maltotridecaose) (EC 3.2.1.3), no gene assigned.
- 3 H2O + starch (n=19, 3xalpha1-6, 15xalpha1-4)-e0 => 2 D-Glucose + Maltoundecaose-e0 + Maltohexaose-e0 in the extracellular space. Pullulanase (exo, acting on n19-Starch with 3 alpha1-4 bonds) (EC 3.2.1.41), encoded by CP170812_1_464.
- 10 H2O + Maltoundecaose-e0 => 11 D-Glucose in the extracellular space. gamma-amylase (exo, acting on Maltoundecaose) (EC 3.2.1.3), no gene assigned.
- 5 H2O + Maltohexaose-e0 => 6 D-Glucose in the extracellular space. gamma-amylase (exo, acting on Maltohexaose) (EC 3.2.1.3), no gene assigned.
- 18 H2O + starch (n=19, 3xalpha1-6, 15xalpha1-4)-e0 => 19 D-Glucose in the extracellular space. gamma-amylase (exo, acting on n=19 starch) (EC 3.2.1.3), no gene assigned.

Genes: CP170812_1_2213, CP170812_1_630, CP170812_1_1680, CP170812_1_2721, CP170812_1_580, CP170812_1_1440, CP170812_1_464